One subsystem of akk_GCF_026072915.1 (Zhangjyfree/fast-mic-manuscript), a genome-scale metabolic model of an organism or community that the file does not name: 5 reactions and 2 genes.

1. L-Glutamate:NAD+ oxidoreductase (deaminating), EC 1.4.1.3
   H2O + NAD + L-Glutamate ⇌ H+ + NH3 + NADH + 2-Oxoglutarate  (cytosol)
   Genes: NZ_AP025943_1_1955
   KEGG R00243; MetaNetX MNXR100085

2. (S)-alpha-hydroxyglutarate dehydrogenase, EC 1.1.1.399
   NAD + (S)-2-Hydroxyglutarate ⇌ H+ + NADH + 2-Oxoglutarate  (cytosol)
   Genes: NZ_AP025943_1_833
   MetaNetX MNXR95630

3. rxn11732, EC 1.1.1.399
   NAD + 2-Hydroxyglutarate ⇌ H+ + NADH + 2-Oxoglutarate  (cytosol)
   Genes: NZ_AP025943_1_833
   KEGG R08198; MetaNetX MNXR111769

4. KETOGLUTREDUCT-RXN, EC 1.1.1.399
   NAD + (R)-2-Hydroxyglutarate ⇌ H+ + NADH + 2-Oxoglutarate  (cytosol)
   Genes: NZ_AP025943_1_833

5. phenazine-1-carboxylic acid synthesis, step 2, EC 1.1.1.399
   H2O + 2-amino-2-deoxyisochorismic acid → H+ + Pyruvate + trans-2,3-dihydro-3-hydroxyanthranilic acid  (cytosol)
   Genes: NZ_AP025943_1_833
   KEGG R11463; MetaNetX MNXR114758

Genes: NZ_AP025943_1_1955, NZ_AP025943_1_833

Subsystem: L-glutamate degradation V (via hydroxyglutarate)